# Biosynthesis of secondary metabolites - Deinococcus radiopugnans (part 2 of 2)
KEGG pathway dsw01110
Organism: Deinococcus radiopugnans (Prokaryotes > Bacteria > Deinococcota > Deinococcus)
Derived from the reference map by orthology, which does not show that the pathway is active here.

Further reactions:
  4-Coumarate <=> 4-Hydroxystyrene. 4-Coumarate <=> 4-Hydroxystyrene + CO2 (R02952, EC 4.1.1.102). Catalysed by flavin prenyltransferase: QR90_09760.
  Dopamine <=> 3,4-Dihydroxyphenylacetaldehyde. Dopamine + H2O + Oxygen <=> 3,4-Dihydroxyphenylacetaldehyde + Ammonia + Hydrogen peroxide (R04300, EC 1.4.3.4). Catalysed by monoamine oxidase: QR90_05875, QR90_11120.
  L-Tyrosine <=> 3-(4-Hydroxyphenyl)pyruvate. L-Tyrosine + 2-Oxoglutarate <=> 3-(4-Hydroxyphenyl)pyruvate + L-Glutamate (R00734, EC 2.6.1.1, 2.6.1.9). Catalysed by aspartate aminotransferase: QR90_04145; histidinol-phosphate aminotransferase: QR90_04805.
  Isopentenyl diphosphate + Geranyl diphosphate <=> 2-cis,6-trans-Farnesyl diphosphate. Geranyl diphosphate + Isopentenyl diphosphate <=> 2-cis,6-trans-Farnesyl diphosphate + Diphosphate (R08528, EC 2.5.1.68). Catalysed by short-chain Z-isoprenyl diphosphate synthase: QR90_14335.
  Dimethylallyl diphosphate <=> tRNA containing 6-isopentenyladenosine. Dimethylallyl diphosphate + tRNA adenine <=> Diphosphate + tRNA containing 6-isopentenyladenosine (R01122, EC 2.5.1.75). Catalysed by tRNA dimethylallyltransferase: QR90_03810.
  Dimethylallyl diphosphate <=> 1-Hydroxy-2-methyl-2-butenyl 4-diphosphate. Dimethylallyl diphosphate + 2 Oxidized ferredoxin + H2O <=> 1-Hydroxy-2-methyl-2-butenyl 4-diphosphate + 2 Reduced ferredoxin + 2 H+ (R08210, EC 1.17.7.4). Catalysed by 4-hydroxy-3-methylbut-2-en-1-yl diphosphate reductase: QR90_03985.
  Chorismate <=> 3-[(1-Carboxyvinyl)oxy]benzoate. Chorismate <=> 3-[(1-Carboxyvinyl)oxy]benzoate + H2O (R10666, EC 4.2.1.151). Catalysed by chorismate dehydratase: QR90_01385.
  3-[(1-Carboxyvinyl)oxy]benzoate <=> 6-Amino-6-deoxyfutalosine. S-Adenosyl-L-methionine + 3-[(1-Carboxyvinyl)oxy]benzoate + H2O <=> 6-Amino-6-deoxyfutalosine + L-Methionine + HCO3- (R10667, EC 2.5.1.120). Catalysed by aminodeoxyfutalosine synthase: QR90_01395.
  Dehypoxanthine futalosine <=> Cyclic dehypoxanthine futalosine. Dehypoxanthine futalosine + S-Adenosyl-L-methionine <=> Cyclic dehypoxanthine futalosine + 5'-Deoxyadenosine + L-Methionine (R08588, EC 1.21.98.1). Catalysed by cyclic dehypoxanthinyl futalosine synthase: QR90_09130.
  Cyclic dehypoxanthine futalosine <=> 1,4-Dihydroxy-6-naphthoate. Cyclic dehypoxanthine futalosine <=> 1,4-Dihydroxy-6-naphthoate + Glycerone (R08589, EC 4.1.99.29). Catalysed by 5,8-dihydroxy-2-naphthoate synthase: QR90_09350.
  Menaquinone <=> Menaquinol. Menaquinone + H+ + NADH <=> Menaquinol + NAD+ (R02964, EC 1.6.5.2). Catalysed by NAD(P)H dehydrogenase (quinone): QR90_09020.
  6-Amino-6-deoxyfutalosine <=> Futalosine. 6-Amino-6-deoxyfutalosine + H2O <=> Futalosine + Ammonia (R10695, EC 3.5.4.40). Catalysed by aminodeoxyfutalosine deaminase: QR90_07480.
  Futalosine <=> Dehypoxanthine futalosine. Futalosine + H2O <=> Dehypoxanthine futalosine + Hypoxanthine (R08587, EC 3.2.2.26). Catalysed by futalosine hydrolase: QR90_12330.
  Phylloquinol <=> Phylloquinone. Phylloquinone + NADH + H+ <=> Phylloquinol + NAD+ (R03816, EC 1.6.5.2). Catalysed by NAD(P)H dehydrogenase (quinone): QR90_09020.
  L-Valine <=> 3-Methyl-2-oxobutanoic acid. L-Valine + H2O + NAD+ <=> 3-Methyl-2-oxobutanoic acid + Ammonia + NADH + H+ (R01434, EC 1.4.1.9). Catalysed by leucine dehydrogenase: QR90_13545.
  L-Isoleucine <=> (S)-3-Methyl-2-oxopentanoic acid. L-Isoleucine + NAD+ + H2O <=> (S)-3-Methyl-2-oxopentanoic acid + Ammonia + NADH + H+ (R02196, EC 1.4.1.9). Catalysed by leucine dehydrogenase: QR90_13545.
  2-Oxoglutarate <=> (R)-2-Hydroxybutane-1,2,4-tricarboxylate. Acetyl-CoA + H2O + 2-Oxoglutarate <=> (R)-2-Hydroxybutane-1,2,4-tricarboxylate + CoA (R00271, EC 2.3.3.14). Catalysed by homocitrate synthase: QR90_11530.
  (R)-2-Hydroxybutane-1,2,4-tricarboxylate <=> (Z)-But-1-ene-1,2,4-tricarboxylate. (R)-2-Hydroxybutane-1,2,4-tricarboxylate <=> (Z)-But-1-ene-1,2,4-tricarboxylate + H2O (R03444, EC 4.2.1.114). Catalysed by methanogen homoaconitase large subunit: QR90_09055; methanogen homoaconitase small subunit: QR90_07810.
  2-Oxoglutarate <=> Succinyl-CoA. 2-Oxoglutarate + CoA + NAD+ <=> Succinyl-CoA + CO2 + NADH + H+ (R08549, EC 1.2.1.105). Catalysed by 2-oxoglutarate dehydrogenase E1 component: sucA (QR90_14570); dihydrolipoyl dehydrogenase: QR90_02940, QR90_13775; 2-oxoglutarate dehydrogenase E2 component (dihydrolipoamide succinyltransferase): QR90_02545.
  L-Glutamate <=> 2-Oxoglutarate. 2 L-Glutamate + NADP+ <=> L-Glutamine + 2-Oxoglutarate + NADPH + H+ (R00114, EC 1.4.1.13). Catalysed by glutamate synthase (NADPH) large chain: QR90_13825; glutamate synthase (NADPH) small chain: gltD (QR90_13820).
  L-Glutamate <=> L-Glutamyl 5-phosphate. ATP + L-Glutamate <=> ADP + L-Glutamyl 5-phosphate (R00239, EC 2.7.2.11). Catalysed by glutamate 5-kinase: QR90_01590.
  L-Glutamate <=> N-Acetyl-L-glutamate. Acetyl-CoA + L-Glutamate <=> CoA + N-Acetyl-L-glutamate (R00259, EC 2.3.1.1). Catalysed by amino-acid N-acetyltransferase: QR90_15655; glutamate N-acetyltransferase / amino-acid N-acetyltransferase: QR90_13700.
  N-Acetyl-L-glutamate <=> N-Acetyl-L-glutamate 5-phosphate. ATP + N-Acetyl-L-glutamate <=> ADP + N-Acetyl-L-glutamate 5-phosphate (R02649, EC 2.7.2.8). Catalysed by acetylglutamate kinase: QR90_12565.
  Protoporphyrin <=> Magnesium protoporphyrin. ATP + Protoporphyrin + Magnesium cation + H2O <=> ADP + Orthophosphate + Magnesium protoporphyrin + 2 H+ (R03877, EC 6.6.1.1). Catalysed by magnesium chelatase subunit I: QR90_14960.
  Heme <=> Heme O. Heme + H2O + trans,trans-Farnesyl diphosphate <=> Heme O + Diphosphate (R07411, EC 2.5.1.141). Catalysed by heme o synthase: QR90_12440.
  Heme O <=> Heme A. Heme O + H2O + 2 Acceptor <=> Heme A + 2 Reduced acceptor (R07412, EC 1.17.99.9). Catalysed by heme a synthase: QR90_12445.
  3-Phospho-D-glycerate <=> 3-Phospho-D-glyceroyl phosphate. ATP + 3-Phospho-D-glycerate <=> ADP + 3-Phospho-D-glyceroyl phosphate (R01512, EC 2.7.2.3). Catalysed by phosphoglycerate kinase: pgk (QR90_07840).
  3-Phospho-D-glycerate <=> 3-Phosphonooxypyruvate. 3-Phospho-D-glycerate + NAD+ <=> 3-Phosphonooxypyruvate + NADH + H+ (R01513, EC 1.1.1.95). Catalysed by D-3-phosphoglycerate dehydrogenase / 2-oxoglutarate reductase: QR90_11185.
  L-Serine <=> Pyruvate. L-Serine <=> Pyruvate + Ammonia (R00220, EC 4.3.1.17, 4.3.1.19). Catalysed by L-serine dehydratase: QR90_05765, QR90_09420; threonine dehydratase: QR90_07365, QR90_07685.
  L-Cystathionine <=> L-Homocysteine. L-Cystathionine + H2O <=> L-Homocysteine + Ammonia + Pyruvate (R01286, EC 4.4.1.13). Catalysed by cysteine-S-conjugate beta-lyase: QR90_09460.
  L-Homocysteine <=> L-Methionine. 5-Methyltetrahydrofolate + L-Homocysteine <=> Tetrahydrofolate + L-Methionine (R00946, EC 2.1.1.13). Catalysed by 5-methyltetrahydrofolate--homocysteine methyltransferase: metH (QR90_06320).
  2-(2'-Methylthio)ethylmalic acid <=> 3-(2'-Methylthio)ethylmalic acid (R08620, EC 4.2.1.170). Catalysed by 3-isopropylmalate/(R)-2-methylmalate dehydratase large subunit: QR90_07600.
  2-Oxo-5-methylthiopentanoic acid <=> Homomethionine. 2-Oxo-5-methylthiopentanoic acid + L-Amino acid <=> Homomethionine + 2-Oxo acid (R08622, EC 2.6.1.-). Catalysed by branched-chain amino acid aminotransferase: QR90_10210.
  D-Glycerate <=> 2-Phospho-D-glycerate. D-Glycerate + ATP <=> 2-Phospho-D-glycerate + ADP (R08572, EC 2.7.1.165). Catalysed by glycerate 2-kinase: QR90_15585.
  2-Phospho-D-glycerate <=> Phosphoenolpyruvate. 2-Phospho-D-glycerate <=> Phosphoenolpyruvate + H2O (R00658, EC 4.2.1.11). Catalysed by enolase 1/2/3: eno (QR90_00015).
  2-Phospho-D-glycerate <=> 3-Phospho-D-glycerate (R01518, EC 5.4.2.11, 5.4.2.12). Catalysed by 2,3-bisphosphoglycerate-dependent phosphoglycerate mutase: QR90_00555, QR90_11600; 2,3-bisphosphoglycerate-independent phosphoglycerate mutase: QR90_14170.
  Ammonia <=> L-Glutamine. L-Glutamine + H2O <=> L-Glutamate + Ammonia (R00256, EC 3.5.1.2, 6.3.5.5). Catalysed by carbamoyl-phosphate synthase large subunit: carB; carbamoyl-phosphate synthase small subunit: QR90_03010; phosphoribosylformylglycinamidine synthase subunit PurQ / glutaminase: QR90_14620.
  L-Proline <=> (S)-1-Pyrroline-5-carboxylate. L-Proline + NAD+ <=> (S)-1-Pyrroline-5-carboxylate + NADH + H+ (R01248, EC 1.5.1.2). Catalysed by pyrroline-5-carboxylate reductase: QR90_10990.
  L-Proline <=> (S)-1-Pyrroline-5-carboxylate. L-Proline + NADP+ <=> (S)-1-Pyrroline-5-carboxylate + NADPH + H+ (R01251, EC 1.5.1.2). Catalysed by pyrroline-5-carboxylate reductase: QR90_10990.
  L-Proline <=> (S)-1-Pyrroline-5-carboxylate. L-Proline + Quinone <=> (S)-1-Pyrroline-5-carboxylate + Hydroquinone (R01253, EC 1.5.5.2). Catalysed by proline dehydrogenase: QR90_11750.
  Links 1-Acylglycerol and Glycerol. 1-Acylglycerol + H2O <=> Glycerol + Fatty acid (R01351, EC 3.1.1.23). Catalysed by acylglycerol lipase: QR90_11770.
  Links D-Glyceraldehyde and D-Glycerate. D-Glyceraldehyde + NAD+ + H2O <=> D-Glycerate + NADH + H+ (R01752, EC 1.2.1.3). Catalysed by aldehyde dehydrogenase (NAD+): QR90_04100.
  Phosphatidylserine <=> Phosphatidylethanolamine. Phosphatidylserine <=> Phosphatidylethanolamine + CO2 (R02055, EC 4.1.1.65). Catalysed by phosphatidylserine decarboxylase: QR90_01265.
  Phosphatidate <=> CDP-diacylglycerol. CTP + Phosphatidate <=> Diphosphate + CDP-diacylglycerol (R01799, EC 2.7.7.41). Catalysed by phosphatidate cytidylyltransferase: QR90_09185.
  Phosphatidate <=> 1-Acyl-sn-glycerol 3-phosphate. Phosphatidate + CoA <=> 1-Acyl-sn-glycerol 3-phosphate + Acyl-CoA (R02241, EC 2.3.1.51). Catalysed by 1-acyl-sn-glycerol-3-phosphate acyltransferase: QR90_02400, QR90_06970, QR90_14385.
  ADP <=> ATP. ATP + NDP <=> ADP + Nucleoside triphosphate (R00331, EC 2.7.4.6). Catalysed by nucleoside-diphosphate kinase: QR90_12935.
  L-Glutamate 5-semialdehyde <=> L-Glutamyl 5-phosphate. L-Glutamate 5-semialdehyde + Orthophosphate + NADP+ <=> L-Glutamyl 5-phosphate + NADPH + H+ (R03313, EC 1.2.1.41). Catalysed by glutamate-5-semialdehyde dehydrogenase: QR90_03270.
  N-Acetyl-L-glutamate 5-semialdehyde <=> N-Acetyl-L-glutamate 5-phosphate. N-Acetyl-L-glutamate 5-semialdehyde + Orthophosphate + NADP+ <=> N-Acetyl-L-glutamate 5-phosphate + NADPH + H+ (R03443, EC 1.2.1.38). Catalysed by N-acetyl-gamma-glutamyl-phosphate reductase: QR90_14060.
  sn-Glycerol 3-phosphate <=> Glycerone phosphate. sn-Glycerol 3-phosphate + NAD+ <=> Glycerone phosphate + NADH + H+ (R00842, EC 1.1.1.94). Catalysed by glycerol-3-phosphate dehydrogenase (NAD(P)+): QR90_15440.
  sn-Glycerol 3-phosphate <=> Glycerone phosphate. sn-Glycerol 3-phosphate + NADP+ <=> Glycerone phosphate + NADPH + H+ (R00844, EC 1.1.1.94). Catalysed by glycerol-3-phosphate dehydrogenase (NAD(P)+): QR90_15440.
  sn-Glycerol 3-phosphate <=> 1-Acyl-sn-glycerol 3-phosphate. Acyl phosphate + sn-Glycerol 3-phosphate <=> 1-Acyl-sn-glycerol 3-phosphate + Orthophosphate (R12241, EC 2.3.1.275). Catalysed by acyl phosphate:glycerol-3-phosphate acyltransferase: QR90_00290, QR90_03950.
  D-Ribulose 5-phosphate <=> D-Xylulose 5-phosphate (R01529, EC 5.1.3.1). Catalysed by ribulose-phosphate 3-epimerase: QR90_07465.
  2-Polyprenyl-6-methoxy-1,4-benzoquinone <=> 2-Polyprenyl-3-methyl-6-methoxy-1,4-benzoquinone. 2-Polyprenyl-6-methoxy-1,4-benzoquinone + S-Adenosyl-L-methionine <=> 2-Polyprenyl-3-methyl-6-methoxy-1,4-benzoquinone + S-Adenosyl-L-homocysteine (R08774). Catalysed by demethylmenaquinone methyltransferase / 2-methoxy-6-polyprenyl-1,4-benzoquinol methylase: QR90_16380.
  D-Fructose 6-phosphate <=> D-Fructose 1,6-bisphosphate. ATP + D-Fructose 6-phosphate <=> ADP + D-Fructose 1,6-bisphosphate (R00756, EC 2.7.1.11). Catalysed by 6-phosphofructokinase 1: QR90_11510.
  D-Fructose 1,6-bisphosphate <=> Glycerone phosphate + D-Glyceraldehyde 3-phosphate (R01068, EC 4.1.2.13). Catalysed by fructose-bisphosphate aldolase, class II: kbaY (QR90_13000).
  D-Glyceraldehyde 3-phosphate <=> Glycerone phosphate (R01015, EC 5.3.1.1). Catalysed by triosephosphate isomerase (TIM): QR90_07835.
  D-Glyceraldehyde 3-phosphate <=> 3-Phospho-D-glyceroyl phosphate. D-Glyceraldehyde 3-phosphate + Orthophosphate + NAD+ <=> 3-Phospho-D-glyceroyl phosphate + NADH + H+ (R01061, EC 1.2.1.12). Catalysed by glyceraldehyde 3-phosphate dehydrogenase (phosphorylating): QR90_07845.
  D-Glyceraldehyde 3-phosphate + D-Fructose 6-phosphate <=> D-Erythrose 4-phosphate + D-Xylulose 5-phosphate. D-Fructose 6-phosphate + D-Glyceraldehyde 3-phosphate <=> D-Erythrose 4-phosphate + D-Xylulose 5-phosphate (R01067, EC 2.2.1.1). Catalysed by transketolase: QR90_01990.
  D-Glyceraldehyde 3-phosphate + Sedoheptulose 7-phosphate <=> D-Xylulose 5-phosphate + D-Ribose 5-phosphate. Sedoheptulose 7-phosphate + D-Glyceraldehyde 3-phosphate <=> D-Ribose 5-phosphate + D-Xylulose 5-phosphate (R01641, EC 2.2.1.1). Catalysed by transketolase: QR90_01990.
  D-Ribose 5-phosphate <=> 5-Phospho-alpha-D-ribose 1-diphosphate. ATP + D-Ribose 5-phosphate <=> AMP + 5-Phospho-alpha-D-ribose 1-diphosphate (R01049, EC 2.7.6.1). Catalysed by ribose-phosphate pyrophosphokinase: QR90_03225.
  D-Ribose 5-phosphate <=> D-Ribulose 5-phosphate (R01056, EC 5.3.1.6). Catalysed by ribose 5-phosphate isomerase A: QR90_15080.
  D-Glyceraldehyde 3-phosphate + Sedoheptulose 7-phosphate <=> D-Erythrose 4-phosphate + D-Fructose 6-phosphate. Sedoheptulose 7-phosphate + D-Glyceraldehyde 3-phosphate <=> D-Erythrose 4-phosphate + D-Fructose 6-phosphate (R08575, EC 2.2.1.2). Catalysed by transaldolase: QR90_01885.
  D-Fructose 6-phosphate <=> D-Fructose 1,6-bisphosphate. D-Fructose 1,6-bisphosphate + H2O <=> D-Fructose 6-phosphate + Orthophosphate (R00762, EC 3.1.3.11). Catalysed by fructose-1,6-bisphosphatase II: QR90_08975.
  D-Mannose 1-phosphate <=> NDP-D-mannose (R11429). Catalysed by NDP-mannose synthase: QR90_13615.
  L-2-Aminoadipate <=> 2-Oxoadipate. L-2-Aminoadipate + 2-Oxoglutarate <=> 2-Oxoadipate + L-Glutamate (R01939, EC 2.6.1.39). Catalysed by 2-aminoadipate transaminase: QR90_13005.
  2-Oxoadipate <=> Glutaryl-CoA. 2-Oxoadipate + CoA + NAD+ <=> Glutaryl-CoA + CO2 + NADH + H+ (R01933, EC 1.2.1.-). Catalysed by dihydrolipoyl dehydrogenase: QR90_02940, QR90_13775; 2-oxoglutarate dehydrogenase E2 component (dihydrolipoamide succinyltransferase): QR90_02545.
  Glutaryl-CoA <=> Crotonoyl-CoA. Glutaryl-CoA + Electron-transferring flavoprotein <=> Crotonoyl-CoA + Reduced electron-transferring flavoprotein + CO2 (R02488, EC 1.3.8.6). Catalysed by glutaryl-CoA dehydrogenase: QR90_06445.
  Indole <=> L-Tryptophan. L-Serine + Indole <=> L-Tryptophan + H2O (R00674, EC 4.2.1.20). Catalysed by tryptophan synthase alpha chain: QR90_11695; tryptophan synthase beta chain: QR90_11700.
  L-Arginine <=> Urea + L-Ornithine. L-Arginine + H2O <=> L-Ornithine + Urea (R00551, EC 3.5.3.1). Catalysed by arginase: QR90_01130.
  L-Arginine <=> Agmatine. L-Arginine <=> Agmatine + CO2 (R00566, EC 4.1.1.19). Catalysed by arginine decarboxylase: QR90_11375.
  Agmatine <=> Putrescine. Agmatine + H2O <=> Putrescine + Urea (R01157, EC 3.5.3.11). Catalysed by agmatinase: QR90_09405.
  Agmatine <=> N-Carbamoylputrescine. Agmatine + H2O <=> N-Carbamoylputrescine + Ammonia (R01416, EC 3.5.3.12). Catalysed by agmatine deiminase: QR90_01465.
  Agmatine <=> N1-[(S)-3-amino-3-carboxypropyl]agmatine. N1-[(S)-3-amino-3-carboxypropyl]agmatine + NADP+ + H2O <=> Agmatine + L-Aspartate 4-semialdehyde + NADPH + H+ (R13291, EC 1.5.1.55). Catalysed by carboxyaminopropylagmatine dehydrogenase: QR90_03650.
  Prephenate <=> 3-(4-Hydroxyphenyl)pyruvate. Prephenate + NAD+ <=> 3-(4-Hydroxyphenyl)pyruvate + CO2 + NADH + H+ (R01728, EC 1.3.1.12). Catalysed by prephenate dehydrogenase: QR90_03610.
  Isocitrate <=> Oxalosuccinate. Isocitrate + NADP+ <=> Oxalosuccinate + NADPH + H+ (R01899, EC 1.1.1.42). Catalysed by isocitrate dehydrogenase: QR90_02340, QR90_11560.
  Oxalosuccinate <=> 2-Oxoglutarate. Oxalosuccinate <=> 2-Oxoglutarate + CO2 (R00268, EC 1.1.1.42). Catalysed by isocitrate dehydrogenase: QR90_02340, QR90_11560.
  (S)-Malate <=> Fumarate. (S)-Malate <=> Fumarate + H2O (R01082, EC 4.2.1.2). Catalysed by fumarate hydratase, class II: fumC (QR90_16355).
  D-Glucose 1-phosphate <=> alpha-D-Glucose 6-phosphate (R00959, EC 5.4.2.2). Catalysed by phosphoglucomutase: QR90_07210.
  alpha-D-Glucose 6-phosphate <=> beta-D-Glucose 6-phosphate (R02739, EC 5.3.1.9). Catalysed by glucose-6-phosphate isomerase: pgi (QR90_13425).
  beta-D-Glucose 6-phosphate <=> D-Glucono-1,5-lactone 6-phosphate. beta-D-Glucose 6-phosphate + NADP+ <=> D-Glucono-1,5-lactone 6-phosphate + NADPH + H+ (R02736, EC 1.1.1.363, 1.1.1.49). Catalysed by glucose-6-phosphate 1-dehydrogenase: QR90_09140.
  D-Glucono-1,5-lactone 6-phosphate <=> 6-Phospho-D-gluconate. D-Glucono-1,5-lactone 6-phosphate + H2O <=> 6-Phospho-D-gluconate (R02035, EC 3.1.1.31). Catalysed by 6-phosphogluconolactonase: QR90_09150.
  6-Phospho-D-gluconate <=> D-Ribulose 5-phosphate. 6-Phospho-D-gluconate + NADP+ <=> D-Ribulose 5-phosphate + CO2 + NADPH + H+ (R01528, EC 1.1.1.44). Catalysed by 6-phosphogluconate dehydrogenase: QR90_09005, QR90_09135.
  6-Phospho-D-gluconate <=> D-Ribulose 5-phosphate. 6-Phospho-D-gluconate + NAD+ <=> D-Ribulose 5-phosphate + CO2 + NADH + H+ (R10221, EC 1.1.1.343). Catalysed by 6-phosphogluconate dehydrogenase: QR90_09005, QR90_09135.
  beta-D-Glucose 6-phosphate <=> D-Glucono-1,5-lactone 6-phosphate. beta-D-Glucose 6-phosphate + NAD+ <=> D-Glucono-1,5-lactone 6-phosphate + NADH + H+ (R10907, EC 1.1.1.363). Catalysed by glucose-6-phosphate 1-dehydrogenase: QR90_09140.
  alpha-D-Glucose 6-phosphate <=> beta-D-Fructose 6-phosphate (R02740, EC 5.3.1.9). Catalysed by glucose-6-phosphate isomerase: pgi.
  alpha-D-Glucose 6-phosphate <=> D-Fructose 6-phosphate (R13199, EC 5.3.1.9). Catalysed by glucose-6-phosphate isomerase: pgi.
  D-Glucose 1-phosphate <=> D-Glucose 6-phosphate (R08639, EC 5.4.2.2). Catalysed by phosphoglucomutase: QR90_07210.
  D-Glucose 6-phosphate <=> D-Glucose. ATP + D-Glucose <=> ADP + D-Glucose 6-phosphate (R00299, EC 2.7.1.2). Catalysed by glucokinase: QR90_00520.
  D-Gluconic acid <=> 6-Phospho-D-gluconate. ATP + D-Gluconic acid <=> ADP + 6-Phospho-D-gluconate (R01737, EC 2.7.1.12). Catalysed by gluconokinase: QR90_03445; gluconokinase: QR90_08815.
  D-Glucose 6-phosphate <=> D-Fructose 6-phosphate (R00771, EC 5.3.1.9). Catalysed by glucose-6-phosphate isomerase: pgi.
  1D-myo-Inositol 3-phosphate <=> myo-Inositol. 1D-myo-Inositol 3-phosphate + H2O <=> myo-Inositol + Orthophosphate (R01187, EC 3.1.3.25). Catalysed by myo-inositol-1(or 4)-monophosphatase: QR90_00700.
  Starch <=> D-Glucose 1-phosphate. Starch + Orthophosphate <=> Amylose + D-Glucose 1-phosphate (R02111, EC 2.4.1.1). Catalysed by glycogen phosphorylase: QR90_10330; 4-alpha-glucanotransferase: QR90_10735; pullulanase: QR90_15065.
  Starch <=> Maltose + Dextrin. Starch <=> Dextrin + Maltose (R02112, EC 3.2.1.1, 3.2.1.133). Catalysed by cyclomaltodextrinase / maltogenic alpha-amylase / neopullulanase: QR90_11915; maltose alpha-D-glucosyltransferase / alpha-amylase: QR90_10895.
  Maltodextrin <=> Maltose. Maltodextrin + H2O <=> Maltose (R11262, EC 3.2.1.1, 3.2.1.133). Catalysed by cyclomaltodextrinase / maltogenic alpha-amylase / neopullulanase: QR90_11915; maltose alpha-D-glucosyltransferase / alpha-amylase: QR90_10895.
  L-Homoserine <=> O-Succinyl-L-homoserine. Succinyl-CoA + L-Homoserine <=> CoA + O-Succinyl-L-homoserine (R01777, EC 2.3.1.46). Catalysed by homoserine O-acetyltransferase/O-succinyltransferase: QR90_03755.
  Succinate <=> Succinyl-CoA. ATP + Succinate + CoA <=> ADP + Orthophosphate + Succinyl-CoA (R00405, EC 6.2.1.5). Catalysed by succinyl-CoA synthetase alpha subunit: QR90_08065; succinyl-CoA synthetase beta subunit: sucC (QR90_08070).
  Succinate <=> Fumarate. Quinone + Succinate <=> Hydroquinone + Fumarate (R02164, EC 1.3.5.1). Catalysed by succinate dehydrogenase flavoprotein subunit: QR90_09975; succinate dehydrogenase iron-sulfur subunit: QR90_09980; succinate dehydrogenase cytochrome b subunit: QR90_09965; succinate dehydrogenase membrane anchor subunit: QR90_09970.
  L-Threonine <=> Glycine. L-Threonine <=> Glycine + Acetaldehyde (R00751, EC 4.1.2.48). Catalysed by threonine aldolase: QR90_03305.
  L-Threonine <=> 2-Oxobutanoate. L-Threonine <=> 2-Oxobutanoate + Ammonia (R00996, EC 4.3.1.19). Catalysed by threonine dehydratase: QR90_07365, QR90_07685.
  Penicillin <=> 6-Aminopenicillanate. Penicillin + H2O <=> Carboxylate + 6-Aminopenicillanate (R02170, EC 3.5.1.11). Catalysed by penicillin G amidase: QR90_11065.
  Penicillin <=> Penicilloic acid. Penicillin + H2O <=> Penicilloic acid (R06363, EC 3.5.2.6). Catalysed by beta-lactamase class A: QR90_01750.
  Aminofructose 6-phosphate <=> Iminoerythrose 4-phosphate. Aminofructose 6-phosphate + D-Ribose 5-phosphate <=> Iminoerythrose 4-phosphate + Sedoheptulose 7-phosphate (R06590, EC 2.2.1.1). Catalysed by transketolase: QR90_01990.
  AMP <=> ADP. ATP + AMP <=> 2 ADP (R00127, EC 2.7.4.3). Catalysed by adenylate kinase: QR90_05555.
  IMP <=> 1-(5'-Phosphoribosyl)-5-formamido-4-imidazolecarboxamide. IMP + H2O <=> 1-(5'-Phosphoribosyl)-5-formamido-4-imidazolecarboxamide (R01127, EC 3.5.4.10). Catalysed by phosphoribosylaminoimidazolecarboxamide formyltransferase / IMP cyclohydrolase: purH (QR90_11955).
  IMP <=> Xanthosine 5'-phosphate. IMP + NAD+ + H2O <=> Xanthosine 5'-phosphate + NADH + H+ (R01130, EC 1.1.1.205). Catalysed by IMP dehydrogenase: QR90_14660.
  Xanthosine 5'-phosphate <=> Xanthine. Xanthosine 5'-phosphate + Diphosphate <=> Xanthine + 5-Phospho-alpha-D-ribose 1-diphosphate (R02142, EC 2.4.2.22, 2.4.2.8). Catalysed by hypoxanthine phosphoribosyltransferase: QR90_02695; xanthine phosphoribosyltransferase: QR90_02470.
  Xanthosine 5'-phosphate <=> Xanthosine. Xanthosine 5'-phosphate + H2O <=> Xanthosine + Orthophosphate (R02719, EC 3.1.3.5). Catalysed by 5'-nucleotidase: QR90_10730; 5'/3'-nucleotidase: QR90_06900; 5'-nucleotidase / UDP-sugar diphosphatase: QR90_03800.
  Xanthosine <=> Xanthine. Xanthosine + Orthophosphate <=> Xanthine + alpha-D-Ribose 1-phosphate (R02297, EC 2.4.2.1). Catalysed by purine-nucleoside phosphorylase: QR90_11620.
  L-Asparagine <=> L-Aspartate. L-Asparagine + H2O <=> L-Aspartate + Ammonia (R00485, EC 3.5.1.1). Catalysed by L-asparaginase: QR90_11855.
  Sulfate <=> Adenylyl sulfate. ATP + Sulfate <=> Diphosphate + Adenylyl sulfate (R00529, EC 2.7.7.4). Catalysed by sulfate adenylyltransferase: sat (QR90_02490).
  L-Asparagine <=> L-Aspartate. ATP + L-Aspartate + L-Glutamine + H2O <=> AMP + Diphosphate + L-Asparagine + L-Glutamate (R00578, EC 6.3.5.4). Catalysed by asparagine synthase (glutamine-hydrolysing): QR90_04825, QR90_15180.
  (S)-Lactate <=> Pyruvate. (S)-Lactate + NAD+ <=> Pyruvate + NADH + H+ (R00703, EC 1.1.1.27). Catalysed by L-lactate dehydrogenase: QR90_11900.
  5-Phosphoribosylamine <=> 5-Phospho-alpha-D-ribose 1-diphosphate. 5-Phosphoribosylamine + Diphosphate + L-Glutamate <=> L-Glutamine + 5-Phospho-alpha-D-ribose 1-diphosphate + H2O (R01072, EC 2.4.2.14). Catalysed by amidophosphoribosyltransferase: QR90_14600.
  L-Leucine <=> 4-Methyl-2-oxopentanoate. L-Leucine + H2O + NAD+ <=> 4-Methyl-2-oxopentanoate + Ammonia + NADH + H+ (R01088, EC 1.4.1.9). Catalysed by leucine dehydrogenase: QR90_13545.
  L-Leucine <=> 4-Methyl-2-oxopentanoate. L-Leucine + 2-Oxoglutarate <=> 4-Methyl-2-oxopentanoate + L-Glutamate (R01090, EC 2.6.1.42). Catalysed by branched-chain amino acid aminotransferase: QR90_10210.
  Butanoyl-CoA <=> Crotonoyl-CoA. Butanoyl-CoA + FAD <=> FADH2 + Crotonoyl-CoA (R01175, EC 1.3.8.7). Catalysed by acyl-CoA dehydrogenase: QR90_04730.
  alpha-D-Glucose <=> beta-D-Glucose (R01602, EC 5.1.3.3). Catalysed by aldose 1-epimerase: QR90_02225, QR90_03905.
  beta-D-Glucose <=> beta-D-Glucose 6-phosphate. ATP + beta-D-Glucose <=> ADP + beta-D-Glucose 6-phosphate (R01600, EC 2.7.1.2). Catalysed by glucokinase: QR90_00520.
  beta-D-Glucose <=> beta-D-Glucose 6-phosphate. Polyphosphate + beta-D-Glucose <=> Polyphosphate + beta-D-Glucose 6-phosphate (R02187, EC 2.7.1.63). Catalysed by polyphosphate glucokinase: QR90_06475.
  Apo-[acyl-carrier protein] <=> Acyl-carrier protein. CoA + Apo-[acyl-carrier protein] <=> Adenosine 3',5'-bisphosphate + Acyl-carrier protein (R01625, EC 2.7.8.7). Catalysed by holo-[acyl-carrier protein] synthase: acpS (QR90_04520).
  alpha-D-Glucose <=> alpha-D-Glucose 6-phosphate. ATP + alpha-D-Glucose <=> ADP + alpha-D-Glucose 6-phosphate (R01786, EC 2.7.1.2). Catalysed by glucokinase: QR90_00520.
  Homoisocitrate <=> 2-Oxoadipate. Homoisocitrate + NAD+ <=> 2-Oxoadipate + CO2 + NADH + H+ (R01934, EC 1.1.1.87). Catalysed by homoisocitrate dehydrogenase: QR90_06130.
  alpha-D-Glucose <=> alpha-D-Glucose 6-phosphate. Polyphosphate + alpha-D-Glucose <=> Polyphosphate + alpha-D-Glucose 6-phosphate (R02189, EC 2.7.1.63). Catalysed by polyphosphate glucokinase: QR90_06475.
  Prunasin <=> Mandelonitrile. Prunasin + H2O <=> Mandelonitrile + D-Glucose (R02558, EC 3.2.1.21). Catalysed by beta-glucosidase: QR90_07865.
  Prunasin <=> Amygdalin. Prunasin + D-Glucose <=> Amygdalin + H2O (R02985, EC 3.2.1.21). Catalysed by beta-glucosidase: QR90_07865.
  (S)-3-Hydroxybutanoyl-CoA <=> Crotonoyl-CoA. (S)-3-Hydroxybutanoyl-CoA <=> Crotonoyl-CoA + H2O (R03026, EC 4.2.1.150). Catalysed by short-chain-enoyl-CoA hydratase: QR90_16095.
  (S)-2-Methylbutanoyl-CoA <=> 2-Methylbut-2-enoyl-CoA. (S)-2-Methylbutanoyl-CoA + Acceptor <=> 2-Methylbut-2-enoyl-CoA + Reduced acceptor (R03172, EC 1.3.8.7). Catalysed by acyl-CoA dehydrogenase: QR90_04730.
  Links (S)-2-Methylbutanoyl-CoA and CoA. (S)-2-Methylbutanoyl-CoA + Enzyme N6-(dihydrolipoyl)lysine <=> CoA + [Dihydrolipoyllysine-residue (2-methylpropanoyl)transferase] S-(2-methylbutanoyl)dihydrolipoyllysine (R03174, EC 2.3.1.168). Catalysed by 2-oxoisovalerate dehydrogenase E2 component (dihydrolipoyl transacylase): QR90_16495.
  5-Phosphoribosylamine <=> 5'-Phosphoribosylglycinamide. ATP + 5-Phosphoribosylamine + Glycine <=> ADP + Orthophosphate + 5'-Phosphoribosylglycinamide (R04144, EC 6.3.4.13). Catalysed by phosphoribosylamine---glycine ligase: QR90_04075.
  5'-Phosphoribosylglycinamide <=> 5'-Phosphoribosyl-N-formylglycinamide. 10-Formyltetrahydrofolate + 5'-Phosphoribosylglycinamide <=> Tetrahydrofolate + 5'-Phosphoribosyl-N-formylglycinamide (R04325, EC 2.1.2.2). Catalysed by phosphoribosylglycinamide formyltransferase 1: QR90_14095.
  5'-Phosphoribosyl-N-formylglycinamide <=> 2-(Formamido)-N1-(5'-phosphoribosyl)acetamidine. ATP + 5'-Phosphoribosyl-N-formylglycinamide + L-Glutamine + H2O <=> ADP + Orthophosphate + 2-(Formamido)-N1-(5'-phosphoribosyl)acetamidine + L-Glutamate (R04463, EC 6.3.5.3). Catalysed by phosphoribosylformylglycinamidine synthase subunit PurS: QR90_14630; phosphoribosylformylglycinamidine synthase subunit PurQ / glutaminase: QR90_14620; phosphoribosylformylglycinamidine synthase subunit PurL: QR90_14605.
  2-(Formamido)-N1-(5'-phosphoribosyl)acetamidine <=> Aminoimidazole ribotide. ATP + 2-(Formamido)-N1-(5'-phosphoribosyl)acetamidine <=> ADP + Orthophosphate + Aminoimidazole ribotide (R04208, EC 6.3.3.1). Catalysed by phosphoribosylformylglycinamidine cyclo-ligase: QR90_11945.
  Aminoimidazole ribotide <=> 5-Carboxyamino-1-(5-phospho-D-ribosyl)imidazole. ATP + Aminoimidazole ribotide + HCO3- <=> ADP + Orthophosphate + 5-Carboxyamino-1-(5-phospho-D-ribosyl)imidazole (R07404, EC 6.3.4.18). Catalysed by 5-(carboxyamino)imidazole ribonucleotide synthase: QR90_12555.
  5-Carboxyamino-1-(5-phospho-D-ribosyl)imidazole <=> 1-(5-Phospho-D-ribosyl)-5-amino-4-imidazolecarboxylate (R07405, EC 5.4.99.18). Catalysed by 5-(carboxyamino)imidazole ribonucleotide mutase: QR90_12550.
  1-(5-Phospho-D-ribosyl)-5-amino-4-imidazolecarboxylate <=> 1-(5'-Phosphoribosyl)-5-amino-4-(N-succinocarboxamide)-imidazole. ATP + 1-(5-Phospho-D-ribosyl)-5-amino-4-imidazolecarboxylate + L-Aspartate <=> ADP + Orthophosphate + 1-(5'-Phosphoribosyl)-5-amino-4-(N-succinocarboxamide)-imidazole (R04591, EC 6.3.2.6). Catalysed by phosphoribosylaminoimidazole-succinocarboxamide synthase: QR90_14635.
  1-(5'-Phosphoribosyl)-5-amino-4-(N-succinocarboxamide)-imidazole <=> 1-(5'-Phosphoribosyl)-5-amino-4-imidazolecarboxamide. 1-(5'-Phosphoribosyl)-5-amino-4-(N-succinocarboxamide)-imidazole <=> Fumarate + 1-(5'-Phosphoribosyl)-5-amino-4-imidazolecarboxamide (R04559, EC 4.3.2.2). Catalysed by adenylosuccinate lyase: QR90_06180.
  1-(5'-Phosphoribosyl)-5-amino-4-imidazolecarboxamide <=> 1-(5'-Phosphoribosyl)-5-formamido-4-imidazolecarboxamide. 10-Formyltetrahydrofolate + 1-(5'-Phosphoribosyl)-5-amino-4-imidazolecarboxamide <=> Tetrahydrofolate + 1-(5'-Phosphoribosyl)-5-formamido-4-imidazolecarboxamide (R04560, EC 2.1.2.3). Catalysed by phosphoribosylaminoimidazolecarboxamide formyltransferase / IMP cyclohydrolase: purH.
  Homoisocitrate <=> (Z)-But-1-ene-1,2,4-tricarboxylate. Homoisocitrate <=> (Z)-But-1-ene-1,2,4-tricarboxylate + H2O (R04371, EC 4.2.1.114). Catalysed by methanogen homoaconitase large subunit: QR90_09055; methanogen homoaconitase small subunit: QR90_07810.
  2-Octaprenyl-6-methoxy-1,4-benzoquinone <=> 2-Octaprenyl-3-methyl-6-methoxy-1,4-benzoquinone. 2-Octaprenyl-6-methoxy-1,4-benzoquinone + S-Adenosyl-L-methionine <=> 2-Octaprenyl-3-methyl-6-methoxy-1,4-benzoquinone + S-Adenosyl-L-homocysteine (R04990). Catalysed by demethylmenaquinone methyltransferase / 2-methoxy-6-polyprenyl-1,4-benzoquinol methylase: QR90_16380.
  D-Fructose <=> D-Fructose 6-phosphate. ATP + D-Fructose <=> ADP + D-Fructose 6-phosphate (R00760, EC 2.7.1.4). Catalysed by fructokinase: QR90_14900.
  Sucrose <=> D-Fructose. Sucrose + H2O <=> D-Fructose + D-Glucose (R00801, EC 3.2.1.20). Catalysed by alpha-glucosidase: QR90_06345, QR90_10480.
  (S)-3-Methyl-2-oxopentanoic acid + Enzyme N6-(lipoyl)lysine <=> [Dihydrolipoyllysine-residue (2-methylpropanoyl)transferase] S-(2-methylbutanoyl)dihydrolipoyllysine + CO2 (R04225, EC 1.2.4.4). Catalysed by 2-oxoisovalerate dehydrogenase E1 component subunit alpha: QR90_16480; 2-oxoisovalerate dehydrogenase E1 component subunit beta: QR90_16485.
  Prephytoene diphosphate <=> all-trans-Phytoene + Diphosphate (R07270, EC 2.5.1.32). Catalysed by 15-cis-phytoene synthase: QR90_03795.
  Enzyme N6-(dihydrolipoyl)lysine + NAD+ <=> Enzyme N6-(lipoyl)lysine + NADH + H+ (R07618, EC 1.8.1.4). Catalysed by dihydrolipoyl dehydrogenase: QR90_02940, QR90_13775.

Other genes on the map:
  QR90_03980: acetylglutamate kinase [K05828; EC 2.7.2.17, 2.7.2.19]
  QR90_11525: N-acetyl-gamma-glutamyl-phosphate reductase [K05829; EC 1.2.1.103, 1.2.1.106]
  QR90_11225: acetylornithine aminotransferase [K05830; EC 2.6.1.118, 2.6.1.124]
  QR90_05135: N-carbamoylputrescine amidase [K12251; EC 3.5.1.53]

Modules complete in this genome:
  Tryptophan biosynthesis, chorismate => tryptophan (M00023)
  C10-C20 isoprenoid biosynthesis, bacteria (M00364)
  Glyoxylate cycle (M00012)
  Threonine biosynthesis, aspartate => homoserine => threonine (M00018)
  C5 isoprenoid biosynthesis, non-mevalonate pathway (M00096)
  Lycopene biosynthesis, geranylgeranyl-PP => lycopene (M00097)
  dTDP-L-Rha biosynthesis, Glc-1P => dTDP-L-Rha (M00793)

Related pathways:
  Glycolysis / Gluconeogenesis; Citrate cycle (TCA cycle); Pentose phosphate pathway; Ascorbate and aldarate metabolism; Mycolic acid biosynthesis; Ubiquinone and other terpenoid-quinone biosynthesis; Arginine biosynthesis; Purine metabolism; Alanine, aspartate and glutamate metabolism; Glycine, serine and threonine metabolism; Monobactam biosynthesis; Cysteine and methionine metabolism; Valine, leucine and isoleucine degradation; Valine, leucine and isoleucine biosynthesis; Lysine biosynthesis; Carbapenem biosynthesis; Histidine metabolism; Tryptophan metabolism; Phenylalanine, tyrosine and tryptophan biosynthesis; Novobiocin biosynthesis; Cyanoamino acid metabolism; Starch and sucrose metabolism; Streptomycin biosynthesis; Polyketide sugar unit biosynthesis; Acarbose and validamycin biosynthesis; Glycerolipid metabolism; Glycerophospholipid metabolism; alpha-Linolenic acid metabolism; Glyoxylate and dicarboxylate metabolism; Butanoate metabolism; Riboflavin metabolism; Pantothenate and CoA biosynthesis; Porphyrin metabolism; Terpenoid backbone biosynthesis; Carotenoid biosynthesis; Biosynthesis of various plant secondary metabolites
